Lactobacillus_plantarum_WCFS1_SEED_model (Waschina/gapseqEval): genome-scale metabolic model of Lactiplantibacillus plantarum WCFS1
File GCF_000203855_3.sbml in the GitHub repository Waschina/gapseqEval.

The model has 1159 reactions, 1290 metabolites and 665 genes. Metabolites by compartment: cytosol_0 1112, extracellular_0 178.
The model file names no subsystems; reactions are grouped by the subsystem or pathway that their identifiers have in BiGG, VMH, KEGG or MetaCyc, so a group may be only a fragment of its pathway.

Subsystems (reactions, genes):
- Reactions with no subsystem: 331, 253
- Transport: 101, 106
- Exchange and demand reactions: 92, 0
- Purine metabolism: 46, 39
- Pyrimidine metabolism: 42, 38
- Glycolysis / Gluconeogenesis: 22, 43
- Glycine, serine and threonine metabolism: 21, 30
- Arginine and proline metabolism: 19, 19
- Cysteine and methionine metabolism: 18, 18
- Fatty acid biosynthesis: 18, 5
- Porphyrin and chlorophyll metabolism: 18, 4
- Galactose metabolism: 16, 22
- Amino sugar and nucleotide sugar metabolism: 16, 20
- Phenylalanine, tyrosine and tryptophan biosynthesis: 16, 15
- Alanine, aspartate and glutamate metabolism: 15, 19
- Histidine metabolism: 15, 15
- Pentose phosphate pathway: 14, 26
- Pentose and glucuronate interconversions: 13, 18
- Pantothenate and CoA biosynthesis: 11, 7
- One carbon pool by folate: 11, 7
- Folate biosynthesis: 10, 8
- Starch and sucrose metabolism: 10, 15
- Glycerophospholipid metabolism: 10, 11
- Pyruvate metabolism: 10, 21
- Ubiquinone and other terpenoid-quinone biosynthesis: 10, 7
- Terpenoid backbone biosynthesis: 9, 12
- Fructose and mannose metabolism: 9, 12
- Streptomycin biosynthesis: 8, 9
- Propanoate metabolism: 8, 15
- Thiamine metabolism: 8, 7
- Nicotinate and nicotinamide metabolism: 8, 9
- Peptidoglycan biosynthesis: 7, 5
- Lysine biosynthesis: 7, 4
- Vitamin B6 metabolism: 7, 4
- Glyoxylate and dicarboxylate metabolism: 7, 6
- Naphthalene degradation: 7, 7
- Primary bile acid biosynthesis: 6, 5
- Riboflavin metabolism: 6, 5
- beta-Alanine metabolism: 6, 5
- Anthocyanin biosynthesis: 6, 1
- Glutathione metabolism: 5, 5
- Sphingolipid metabolism: 5, 4
- Atrazine degradation: 4, 3
- Geraniol degradation: 4, 3
- Retinol metabolism: 4, 6
- Carbon fixation in photosynthetic organisms: 4, 9
- Glycerolipid metabolism: 4, 9
- Methane metabolism: 3, 5
- Phenylalanine metabolism: 3, 4
- Phosphonate and phosphinate metabolism: 3, 3
- Taurine and hypotaurine metabolism: 3, 7
- Inositol phosphate metabolism: 3, 2
- Lysine degradation: 3, 2
- Aminobenzoate degradation: 3, 2
- Valine, leucine and isoleucine degradation: 3, 1
- Drug metabolism - cytochrome P450: 3, 5
- Tryptophan metabolism: 3, 3
- D-Glutamine and D-glutamate metabolism: 3, 2
- Limonene and pinene degradation: 2, 2
- Ascorbate and aldarate metabolism: 2, 2
- Steroid biosynthesis: 2, 1
- Arachidonic acid metabolism: 2, 1
- Ether lipid metabolism: 2, 1
- superpathway of chorismate metabolism: 2, 2
- Polycyclic aromatic hydrocarbon degradation: 2, 2
- Chloroalkane and chloroalkene degradation: 2, 5
- Fatty Acid Degradation: 2, 5
- D-Alanine metabolism: 2, 2
- Carotenoid biosynthesis: 2, 2
- Glycosphingolipid biosynthesis - ganglio series: 2, 2
- Benzoate degradation: 2, 1
- Zeatin biosynthesis: 2, 1
- Drug metabolism - other enzymes: 2, 2
- Tyrosine metabolism: 2, 10
- Biosynthesis of siderophore group nonribosomal peptides: 1, 1
- S-adenosyl-L-methionine cycle I: 1, 1
- superpathway of purines degradation in plants: 1, 1
- homospermidine biosynthesis: 1, 1
- (aminomethyl)phosphonate degradation: 1, 1
- Tropane, piperidine and pyridine alkaloid biosynthesis: 1, 1
- 2-deoxy-D-glucose 6-phosphate degradation: 1, 1
- pyruvate fermentation to opines: 1, 1
- L-proline biosynthesis II (from arginine): 1, 4
- poly(ribitol phosphate) wall teichoic acid biosynthesis I (B. subtilis): 1, 1
- fructan biosynthesis: 1, 2
- glycerol degradation I: 1, 5
- citrate lyase activation: 1, 1
- Clavulanic acid biosynthesis: 1, 2
- Synthesis and degradation of ketone bodies: 1, 1
- 1,3-propanediol biosynthesis (engineered): 1, 1
- Lipoic acid metabolism: 1, 2
- succinoglycan biosynthesis: 1, 3
- Flavone and flavonol biosynthesis: 1, 2
- Butanoate metabolism: 1, 1
- rubber biosynthesis: 1, 1
- Nitrogen metabolism: 1, 1
- sophoraflavanone G biosynthesis: 1, 1
- galactitol degradation: 1, 1
- glycerol degradation V: 1, 4
- heterolactic fermentation: 1, 2
- ATP biosynthesis: 1, 4
- Citrate cycle (TCA cycle): 1, 1
- Lipopolysaccharide biosynthesis: 1, 1
- superpathway of methylglyoxal degradation: 1, 2
- aerobic respiration I (cytochrome c): 1, 1
- dibenzothiophene desulfurization: 1, 4
- lactose degradation II: 1, 1
- Cyanoamino acid metabolism: 1, 1
- ophiobolin F biosynthesis: 1, 3
- Metabolism of xenobiotics by cytochrome P450: 1, 5
- L-methionine salvage from L-homocysteine: 1, 1
- L-lysine biosynthesis V: 1, 2
- Sesquiterpenoid and triterpenoid biosynthesis: 1, 1
- Styrene degradation: 1, 1
- C5-Branched dibasic acid metabolism: 1, 1
- sedoheptulose bisphosphate bypass: 1, 3
- pentose phosphate pathway (oxidative branch) I: 1, 1
- superpathway of pentose and pentitol degradation: 1, 1
- L-isoleucine degradation I: 1, 0
- enterobacterial common antigen biosynthesis: 1, 0
- L-leucine degradation I: 1, 0
- Sulfur metabolism: 1, 0
- Valine, leucine and isoleucine biosynthesis: 1, 0
- Bisphenol degradation: 1, 0

Biomass reaction GramPositiveBiomass auto biomass: 0.00180606 Stearoyllipoteichoic acid (n=24), linked, N-acetyl-D-glucosamine + 0.00180606 glycerol teichoic acid (n=45), linked, unsubstituted + 0.0424026 GTP + 0.00793966 Zn2+ + 0.261005 L-Glutamine + 0.00858713 phosphatidylethanolamine dioctadecanoyl + 0.00180606 Isoheptadecanoyllipoteichoic acid (n=24), linked, glucose substituted + 0.161028 L-Proline + 0.00793966 Spermidine + 0.00793966 Co2+ + 0.00793966 GSH + 0.00793966 Fe2+ + 0.113498 L-Methionine + 0.11104 L-Tyrosine + 0.00858713 Diisoheptadecanoylphosphatidylethanolamine + 41.2914 ATP + 0.00793966 Pyridoxal phosphate + 0.00793966 5-Methyltetrahydrofolate + 0.00180606 glycerol teichoic acid (n=45), linked, glucose substituted + 0.307716 L-Valine + 0.00793966 Mg + 0.00793966 Menaquinone 8 + 0.00793966 Sulfate + 0.00858713 Stearoylcardiolipin (B. subtilis) + 0.00180606 Anteisoheptadecanoyllipoteichoic acid (n=24), linked, N-acetyl-D-glucosamine + 0.216753 L-Serine + 0.0282247 UTP + 0.00793966 Ubiquinone-8 + 0.00858713 Dianteisoheptadecanoylphosphatidylglycerol + 0.00793966 NAD + 0.00180606 Anteisoheptadecanoyllipoteichoic acid (n=24), linked, unsubstituted + 0.00793966 CoA + 0.00793966 NADP + 0.00793966 ACP + 0.00793966 Ca2+ + 0.0119325 dCTP + 0.00793966 fe3 + 0.267561 L-Alanine + 0.00180606 Peptidoglycan polymer (n subunits) + 0.148326 L-Asparagine + 0.0119325 dGTP + 0.00858713 Dianteisoheptadecanoylphosphatidylethanolamine + 0.00180606 glycerol teichoic acid (n=45), linked, D-ala substituted + 0.00793966 Cu2+ + 0.00858713 Isoheptadecanoylcardiolipin (B. subtilis) + 0.34746 L-Leucine + 0.0149425 TTP + 0.0544956 L-Tryptophan + 0.193398 L-Arginine + 0.00858713 Anteisoheptadecanoylcardiolipin (B. subtilis) + 41.257 H+ + 0.270429 L-Isoleucine + 0.00858713 Phosphatidylglycerol dioctadecanoyl + RNA transcription + 0.148326 L-Aspartate + DNA replication + 0.00793966 TPP + 0.00793966 Tetrahydrofolate + 0.00793966 K+ + 0.00858713 Diisoheptadecanoylphosphatidylglycerol + 0.323695 L-Lysine + 0.0261242 CTP + 0.186842 L-Threonine + 0.00793966 Calomide + 0.00793966 2-Demethylmenaquinone 8 + 0.00180606 Stearoyllipoteichoic acid (n=24), linked, glucose substituted + 0.00793966 10-Formyltetrahydrofolate + 0.00180606 Isoheptadecanoyllipoteichoic acid (n=24), linked, unsubstituted + Protein biosynthesis + 0.00793966 S-Adenosyl-L-methionine + 0.261005 L-Glutamate + 0.00180606 Bactoprenyl diphosphate + 0.00793966 Cl- + 0.409331 Glycine + 0.00793966 Putrescine + 0.00180606 Anteisoheptadecanoyllipoteichoic acid (n=24), linked, glucose substituted + 0.00180606 Isoheptadecanoyllipoteichoic acid (n=24), linked, N-acetyl-D-glucosamine + 0.0819482 L-Histidine + 0.056954 L-Cysteine + 0.176189 L-Phenylalanine + 0.00180606 Isoheptadecanoyllipoteichoic acid (n=24), linked, D-alanine substituted + 0.0149425 dATP + 0.00180606 Stearoyllipoteichoic acid (n=24), linked, D-alanine substituted + 0.00793966 Siroheme + 0.00793966 Riboflavin + 0.00180606 tcam + 0.00793966 Mn2+ + 0.00180606 Stearoyllipoteichoic acid (n=24), linked, unsubstituted + 0.00180606 Anteisoheptadecanoyllipoteichoic acid (n=24), linked, D-alanine substituted + 0.00793966 Heme + 0.00793966 FAD => 0.00722423 Peptidoglycan polymer (n-1 subunits) + 45.354 H2O + 41.257 ADP + 0.00793966 Cobinamide + 0.00793966 apo-ACP + Biomass + 0.184896 PPi + 0.00793966 Dimethylbenzimidazole + 41.2491 Phosphate